Cardiolipin Biosynthesis CL(10:0/16:0/18:1(11Z)/24:0) (PW005247)

Organism: Saccharomyces cerevisiae S288C
Source: YMDB

Reactions of these enzymes among the pathway's metabolites
1. PA(10:0/16:0) + Hydrogen Ion + Cytidine triphosphate => Pyrophosphate + CDP-DG(10:0/16:0); enzyme: Phosphatidate cytidylyltransferase (CDS1), Phosphatidate cytidylyltransferase, mitochondrial (TAM41)
2. CDP-DG(10:0/16:0) + Glycerol 3-phosphate => PGP(16:0/16:0) + Hydrogen Ion + Cytidine monophosphate; enzyme: CDP-diacylglycerol--glycerol-3-phosphate 3-phosphatidyltransferase (PGS1)
3. PGP(16:0/16:0) + water => phosphate + PG(16:0/16:0); enzyme: Phosphatidylglycerophosphatase GEP4, mitochondrial (GEP4)
4. PG(16:0/16:0) + CDP-DG(18:1(11Z)/24:0) => Cytidine monophosphate + Hydrogen Ion + CL(10:0/16:0/18:1(11Z)/24:0); enzyme: Cardiolipin synthase (CRD1)
5. CL(10:0/16:0/18:1(11Z)/24:0) => 1-MLCL(0:0/16:0/16:0/16:0); enzyme: Cld1p (N1P9W4)
6. 2-MLCL(16:0/16:0/16:0/0:0) => CL(10:0/16:0/18:1(11Z)/24:0); enzyme: Taz1p (N1NWI7)

Proteins
Probable 1-acyl-sn-glycerol-3-phosphate acyltransferase (SLC1, YDL052C, P33333); Glycerol-3-phosphate O-acyltransferase 1 (GPT1, YBL011W, P32784); Glycerol-3-phosphate O-acyltransferase 2 (GPT2, YKR067W, P36148); Lysophospholipid acyltransferase (ALE1, YOR175C, Q08548); CDP-diacylglycerol--glycerol-3-phosphate 3-phosphatidyltransferase (PGS1, YCL004W, P25578); Phosphatidate cytidylyltransferase (CDS1, YBR029C, P38221); Cardiolipin synthase (CRD1, YDL142C, Q07560); Lipase 5 (TGL5, YOR081C, Q12043); Lipase 4 (TGL4, YKR089C, P36165); Phosphatidylglycerophosphatase GEP4, mitochondrial (GEP4, YHR100C, P38812); Taz1p (N1NWI7); Cld1p (N1P9W4); Mitochondrial distribution and morphology protein 35 (MDM35, YKL053C-A, O60200); Mitochondrial distribution and morphology protein 10 (MDM10, YAL010C, P18409); Maintenance of mitochondrial morphology protein 1 (MMM1, YLL006W, P41800); Mitochondrial distribution and morphology protein 34 (MDM34, YGL219C, P53083); Phosphatidate cytidylyltransferase, mitochondrial (TAM41, YGR046W, P53230); Protein UPS1, mitochondrial (UPS1, YLR193C, Q05776); Lysophosphatidic acid:oleoyl-CoA acyltransferase 1 (LOA1, YPR139C, Q06508); Mitochondrial distribution and morphology protein 12 (MDM12, YOL009C, Q92328)

Metabolites
Coenzyme A; Glycerol 3-phosphate; Pyrophosphate; LPA(16:0/0:0); Cytidine triphosphate; Palmityl-CoA; Dihydroxyacetone phosphate; Cytidine monophosphate; NADPH; NADP; hexadec-2-enoyl-CoA; palmitoyl-CoA; hydron; water; phosphate; PA(16:0/16:1(9Z)); CL(10:0/16:0/18:1(11Z)/24:0); 1-MLCL(0:0/16:0/16:0/16:0); 2-MLCL(16:0/16:0/16:0/0:0); CDP-DG(10:0/16:0); CDP-DG(18:1(11Z)/24:0); PA(10:0/16:0); PGP(16:0/16:0); PG(16:0/16:0); Glycerone phosphate